pkno (Chenmengpin/computational-biology): Amino Acid Metabolism;Phenylalanine and Tyrosine metabolism;Pyridoxal phosphate (Vitamin B6) metabolism;Glutamate metabolism;Pyruvate metabolism;Asparagine and Aspartate metabolism
Organism: an organism or community that the file does not name
10 reactions and 1 gene.

reaction | equation | compartment | EC | gene rule | PMID
2-keto-4-methylthiobutyrate transamination | 2-keto-4-methylthiobutyrate + L-Tyrosine → 3-(4-Hydroxyphenyl)pyruvate + L-Methionine | cytosol | - | PKNH_0416400 | -
tyrosine transaminase | 2-Oxoglutarate + L-Tyrosine ⇌ 3-(4-Hydroxyphenyl)pyruvate + L-Glutamate | cytosol | 2.6.1.1, 2.6.1.5, 2.6.1.57 | PKNH_0416400 | -
Asparagine transaminase | 2-Oxoglutarate + L-Asparagine ⇌ alpha-ketosuccinamate + L-Glutamate | cytosol | - | PKNH_0416400 | -
aspartate transaminase | 2-Oxoglutarate + L-Aspartate ⇌ L-Glutamate + Oxaloacetate | cytosol | 2.6.1.1 | PKNH_0416400 | -
phenylalanine transaminase | 2-Oxoglutarate + L-Phenylalanine ⇌ L-Glutamate + Phenylpyruvate | cytosol | 2.6.1.1, 2.6.1.5, 2.6.1.57 | PKNH_0416400 | -
tryptophan transaminase | 2-Oxoglutarate + L-Tryptophan ⇌ L-Glutamate + Indolepyruvate | cytosol | 2.6.1.27 | PKNH_0416400 | -
2-keto-4-methylthiobutyrate transamination | 2-keto-4-methylthiobutyrate + L-Glutamate → 2-Oxoglutarate + L-Methionine | cytosol | 2.6.1.5, 2.6.1.57 | PKNH_0416400 | -
2-keto-4-methylthiobutyrate transamination | 2-keto-4-methylthiobutyrate + L-Phenylalanine → L-Methionine + Phenylpyruvate | cytosol | - | PKNH_0416400 | -
2-keto-4-methylthiobutyrate transamination | 2-keto-4-methylthiobutyrate + L-Tryptophan → Indolepyruvate + L-Methionine | cytosol | - | PKNH_0416400 | -
2-keto-4-methylthiobutyrate transamination | 2-keto-4-methylthiobutyrate + L-Histidine → Imidazolepyruvate + L-Methionine | cytosol | - | PKNH_0416400 | -